One subsystem of 2702.173 (emmamglass/bacterialvaginosis_interactions), a genome-scale metabolic model of Gardnerella vaginalis: 12 reactions and 13 genes.
The model file names no subsystems; reactions are grouped by the subsystem or pathway that their identifiers have in BiGG, VMH, KEGG or MetaCyc, so a group may be only a fragment of its pathway.
Gene identifiers with a prefix, such as gva:HMPREF0424_0898, appear to be sequence matches in KEGG and can belong to other species.

1. L-O-Phosphoserine phosphohydrolase, EC 3.1.3.3
   phosphoserine + H2O → L-Serine + Phosphate  (cytosol)
   Genes: gva:HMPREF0424_0898

2. Tryptophan Synthase, EC 4.2.1.20
   L-Serine + Indoleglycerol phosphate ⇌ H2O + L-Tryptophan + Glyceraldehyde3-phosphate  (cytosol)
   Genes: gva:HMPREF0424_1349

3. 5,10-Methylenetetrahydrofolate:glycine hydroxymethyltransferase, EC 2.1.2.1
   L-Serine + Tetrahydrofolate ⇌ H2O + Glycine + 5-10-Methylenetetrahydrofolate  (cytosol)
   Genes: emt:CPZ25_004365

4. L-Serine Ammonia-Lyase, EC 4.2.1.13, 4.3.1.17, 4.3.1.19
   L-Serine → NH3 + Pyruvate  (cytosol)
   Genes: gva:HMPREF0424_0569

5. Creatine amidinohydrolase, EC 3.5.3.3
   Creatine + H2O → Urea + Sarcosine  (cytosol)
   Genes: bph:Bphy_6284

6. Aspartate Kinase, EC 2.7.2.4
   ATP + L-Aspartate ⇌ ADP + 4-Phospho-L-aspartate  (cytosol)
   Genes: gvg:HMPREF0421_20042 or blo:BL0493

7. Aspartate-Semialdehyde Dehydrogenase, EC 1.2.1.11
   NADPH + H+ + 4-Phospho-L-aspartate ⇌ NADP + Phosphate + L-Aspartate4-semialdehyde  (cytosol)
   Genes: gva:HMPREF0424_0130 or kci:CKCE_0405

8. Homoserine Dehydrogenase, EC 1.1.1.3
   NAD + L-Homoserine ⇌ NADH + H+ + L-Aspartate4-semialdehyde  (cytosol)
   Genes: gva:HMPREF0424_1231

9. Homoserine Dehydrogenase, EC 1.1.1.3
   NADP + L-Homoserine ⇌ NADPH + H+ + L-Aspartate4-semialdehyde  (cytosol)
   Genes: gva:HMPREF0424_1231

10. R09800, EC 3.5.4.44
   Ectoine + H2O ⇌ (2S)-2-acetamido-4-aminobutanoate  (cytosol)
   Genes: rsq:Rsph17025_3177

11. ATP:L-homoserine O-phosphotransferase, EC 2.7.1.39
   ATP + L-Homoserine → ADP + H+ + O-Phospho-L-homoserine  (cytosol)
   Genes: gva:HMPREF0424_1230

12. O-Phospho-L-homoserine phospho-lyase (adding water), EC 4.2.3.1, 4.2.99.2
   O-Phospho-L-homoserine + H2O → L-Threonine + Phosphate  (cytosol)
   Genes: gva:HMPREF0424_1019

Subsystem: Glycine, serine and threonine metabolism